Path2Models BMID000000140950: Propanoate metabolism
Organism: Blastococcus saxobsidens (strain DD2)
10 reactions and 25 genes.
The model assigns no subsystems; reactions are grouped by the KEGG pathway of their KEGG reaction, so a group may be only a fragment of its pathway. Arrows are two-way because the pipeline did not curate directions.

reaction | equation | compartment | EC | gene rule | PMID
MNXR341_i: Acetyl-CoA:acetyl-CoA C-acetyltransferase | CoA + acetoacetyl-CoA(4-) ⇌ 2 acetyl-CoA(4-) | intracellular | 2.3.1.16, 2.3.1.9 | BLASA_0277 or BLASA_0792 or BLASA_3601 or BLASA_3896 or BLASA_4376 | -
MNXR358_i: Acetyl-CoA:carbon-dioxide ligase (ADP-forming) | H(+) + malonyl-CoA(5-) + ADP + phosphate ⇌ acetyl-CoA(4-) + ATP + bicarbonate | intracellular | 6.4.1.2 | BLASA_0736 or BLASA_1291 or BLASA_1292 or BLASA_4388 or BLASA_4558 or BLASA_1277 or BLASA_4153 | -
MNXR4384_i: Propanoyl-CoA:carbon-dioxide ligase (ADP-forming) | H(+) + (S)-methylmalonyl-CoA(5-) + ADP + phosphate ⇌ ATP + bicarbonate + propionyl-CoA(4-) | intracellular | 6.4.1.3 | BLASA_4149 | -
MNXR5630_i: Propionyladenylate:CoA propionyltransferase | H(+) + AMP + propionyl-CoA(4-) ⇌ CoA + propanoyl-AMP(1-) | intracellular | 6.2.1.1, 6.2.1.17 | BLASA_0526 | -
MNXR5887_i: ATP:propanoate adenylyltransferase | H(+) + ATP + propionate ⇌ diphosphate(3-) + propanoyl-AMP(1-) | intracellular | 2.8.3.1, 6.2.1.1, 6.2.1.17 | BLASA_0526 | -
MNXR4458_i: 3-Hydroxypropionyl-CoA hydro-lyase | H2O + acryloyl-CoA(4-) ⇌ 3-hydroxypropanoyl-CoA(4-) | intracellular | 4.2.1.116, 4.2.1.17 | BLASA_1239 or BLASA_3031 or BLASA_3568 | -
MNXR4958_i: Succinate:CoA ligase (ADP-forming) | ADP + phosphate + succinyl-CoA(5-) ⇌ CoA + succinate(2-) + ATP | intracellular | 6.2.1.4, 6.2.1.5 | BLASA_4218 or BLASA_4219 | -
MNXR55927_i: Succinate:CoA ligase (GDP-forming) | H(+) + CoA + succinate(2-) + GTP ⇌ GDP(2-) + phosphate + succinyl-CoA(5-) | intracellular | 6.2.1.4 | BLASA_4218 or BLASA_4219 | -
MNXR3604_i: (R)-Methylmalonyl-CoA CoA-carbonylmutase | succinyl-CoA(5-) ⇌ (R)-methylmalonyl-CoA(5-) | intracellular | 5.4.99.2 | BLASA_3889 or BLASA_4172 or BLASA_4173 or BLASA_4220 or BLASA_4348 | -
MNXR3601_i: Methylmalonyl-CoA epimerase | (R)-methylmalonyl-CoA(5-) ⇌ (S)-methylmalonyl-CoA(5-) | intracellular | 5.1.99.1 | BLASA_3897 | -